purine metabolism in an organism or community that the file does not name
Subsystem of combined_model (LewisLabUCSD/celegans_reconciliation), a genome-scale metabolic model of an organism or community that the file does not name. It holds 83 reactions and 44 genes.

reaction | equation | compartment | EC | gene rule | PMID
BPNT_c: 3′(2′),5′-bisphosphate nucleotidase | H2O + Adenosine 3,5-bisphosphate → AMP + Phosphate | cytosol | 3.1.3.7 | Y6B3B.5 | -
GDP_KIN_RXN_m: Nucleoside-diphosphate kinase | ATP + GDP → H+ + ADP + GTP | mitochondrion | 2.7.4.6 | (R05G6.5) or (Y48G8AL.15) | -
GDP_KIN_RXN_c: Nucleoside-diphosphate kinase | ATP + GDP → ADP + H+ + GTP | cytosol | 2.7.4.6 | (R05G6.5) or (F55A3.6) or (ndk-1) or (Y48G8AL.15) | 19645718
GDP_KIN_RXN_n: Nucleoside-diphosphate kinase | ATP + GDP → H+ + GTP + ADP | nucleus | 2.7.4.6 | (R05G6.5) or (ndk-1) or (Y48G8AL.15) | 19645718
RXN909_243_c | ATP + dIDP → ADP + H+ + dITP | cytosol | 2.7.4.6 | ndk-1 | 19645718
RXN909_6_c: 2'-Deoxyinosine-5'-triphosphate pyrophosphohydrolase | H2O + dITP ⇌ Diphosphate + dIMP | cytosol | 3.6.1.19 | hap-1 | -
RXN909_243_n | dIDP + ATP → H+ + dITP + ADP | nucleus | 2.7.4.6 | ndk-1 | 19645718
RXN909_6_n: 2'-Deoxyinosine-5'-triphosphate pyrophosphohydrolase | H2O + dITP ⇌ dIMP + Diphosphate | nucleus | 3.6.1.19 | hap-1 | -
NTD7_c: AMP-5'-nucleotidase | AMP + H2O ⇌ Phosphate + Adenosine | cytosol | 3.1.3.5 | Y10G11A.1 | -
ADNK1_c: Adenosine kinase | ATP + Adenosine → ADP + 2 H+ + AMP | cytosol | 2.7.1.20 | R07H5.8 | -
ADA_c: Adenosine deaminase | H2O + Adenosine → Inosine + ammonia | cytosol | 3.5.4.4 | (C06G3.5) or (adr-1) or (adr-2) or (D2005.1) or (W01A8.7) | -
PUNP5_c: Purine-nucleoside phosphorylase (Inosine) | Phosphate + Inosine ⇌ alpha-D-Ribose 1-phosphate + Hypoxanthine | cytosol | 2.4.2.1 | K02D7.1 | -
HXPRT_c: Hypoxanthine phosphoribosyltransferase | Diphosphate + IMP ⇌ 5-Phospho-alpha-D-ribose 1-diphosphate + Hypoxanthine | cytosol | 2.4.2.8 | Y105E8B.5 | -
DEOXYINOPHOSPHOR_RXN_c | Phosphate + Deoxyinosine ⇌ Hypoxanthine + 2-Deoxy-D-ribose 1-phosphate | cytosol | 2.4.4.1 | K02D7.1 | -
DEOXYADENPHOSPHOR_RXN_c | Adenine + 2-Deoxy-D-ribose 1-phosphate ⇌ Phosphate + Deoxyadenosine | cytosol | 2.4.4.1 | K02D7.1 | -
RXN909_247_c | Phosphate + Deoxyadenosine → H2O + dAMP | cytosol | 3.1.3.5 | (Y71H10B.1) or (Y10G11A.1) | -
RXN909_248_c | ATP + dAMP → ADP + H+ + dADP | cytosol | 2.7.4.3 | (F38B2.4) or (let-754) | 7906398
RNDR1_c: Ribonucleoside-diphosphate reductase (ADP) | H2O + dADP + Oxidized thioredoxin ⇌ ADP + 2 Reduced thioredoxin | cytosol | 1.17.4.1 | rnr-1 and rnr-2 | -
RNDR2_c: Ribonucleoside-diphosphate reductase (GDP) | GDP + 2 Reduced thioredoxin → H2O + Oxidized thioredoxin + dGDP | cytosol | 1.17.4.1 | rnr-1 and rnr-2 | -
RXN909_261_c | ADP + H+ + dGDP → ATP + dGMP | cytosol | 2.7.4.8 | T03F1.8 | -
RXN909_3_c: nucleoside-triphosphate diphosphatase | H2O + dGTP ⇌ Diphosphate + dGMP | cytosol | 3.6.1.19 | hap-1 | -
NDPK5_c: Nucleoside-diphosphate kinase (ATP:dGDP) | ATP + dGDP → ADP + H+ + dGTP | cytosol | 2.7.4.6 | (R05G6.5) or (F55A3.6) or (ndk-1) or (Y48G8AL.15) | 19645718
NDPK8_c: Nucleoside-diphosphate kinase (ATP:dADP) | ATP + dADP → ADP + dATP | cytosol | 2.7.4.6 | (R05G6.5) or (F55A3.6) or (ndk-1) or (Y48G8AL.15) | 19645718
RXN909_187_c: adenylate kinase | AMP + dATP → ADP + H+ + dADP | cytosol | 2.7.4.3 | (F38B2.4) or (let-754) | 7906398
RXN909_186_c: adenylate kinase | H+ + dADP → dAMP + dATP | cytosol | 2.7.4.3 | (F38B2.4) or (let-754) | 7906398
DADA_c: Deoxyadenosine deaminase | H2O + Deoxyadenosine ⇌ Deoxyinosine + ammonia | cytosol | 3.5.4.4 | (C06G3.5) or (adr-2) or (adr-1) or (D2005.1) or (W01A8.7) | -
DEOXYGUANPHOSPHOR_RXN_c | Phosphate + Deoxyguanosine ⇌ 2-Deoxy-D-ribose 1-phosphate + Guanine | cytosol | 2.4.2.1 | K02D7.1 | -
GUAD_c: Guanine deaminase | H2O + Guanine → Xanthine + ammonia | cytosol | 3.5.4.3 | cpin-1 | -
XAND_c: Xanthine dehydrogenase | H2O + Nicotinamide adenine dinucleotide + Xanthine ⇌ H+ + Nicotinamide adenine dinucleotide - reduced + Urate | cytosol | 1.17.1.4 | F55B11.1 | -
XPPT_c: Xanthine-guanine phosphoribosyltransferase | Diphosphate + Xanthosine 5-phosphate ⇌ 5-Phospho-alpha-D-ribose 1-diphosphate + Xanthine | cytosol | 2.4.2.22 | - | -
HXAND_c: Hypoxanthine dehydrogenase | H2O + Nicotinamide adenine dinucleotide + Hypoxanthine ⇌ H+ + Nicotinamide adenine dinucleotide - reduced + Xanthine | cytosol | 1.17.1.4 | F55B11.1 | -
RXN0_902_c | H2O + Hypoxanthine ⇌ 2 H+ + Xanthine | cytosol | - | - | -
PUNP7_c: Purine-nucleoside phosphorylase (Xanthosine) | Phosphate + Xanthosine ⇌ alpha-D-Ribose 1-phosphate + Xanthine | cytosol | 2.4.2.1 | K02D7.1 | -
NTD11_c: 5'-nucleotidase (IMP) | H2O + IMP ⇌ Phosphate + Inosine | cytosol | 3.1.3.5 | (Y71H10B.1) or (Y10G11A.1) | -
INSK_c: Inosine kinase | ATP + Inosine → ADP + 2 H+ + IMP | cytosol | 2.7.1.73 | - | -
RXN909_249_c | H+ + Phosphate + IMP → H2O + IDP | cytosol | 3.6.1.6 | (uda-1) or (mig-23) | -
RXN909_244_c | ATP + IDP → ADP + H+ + ITP | cytosol | 2.7.4.6 | ndk-1 | 19645718
RXN909_246_c | H2O + ITP → Diphosphate + IMP | cytosol | 3.6.1.19 | hap-1 | -
ADSS_c: adenylosuccinate synthetase | GTP + IMP + L-aspartate ⇌ 2 H+ + Phosphate + GDP + N6-(1,2-Dicarboxyethyl)-AMP | cytosol | 6.3.4.4 | (C37H5.6) or (C37H5.6) or (C37H5.6) | -
ADSL1_c: Adenylosuccinate lyase | N6-(1,2-Dicarboxyethyl)-AMP ⇌ AMP + Fumarate | cytosol | 4.3.2.2 | R06C7.5 | -
IMPD_c: IMP dehydrogenase | H2O + Nicotinamide adenine dinucleotide + IMP ⇌ H+ + Nicotinamide adenine dinucleotide - reduced + Xanthosine 5-phosphate | cytosol | 1.1.1.205 | T22D1.3 | -
GMPS2_c: GMP synthetase (glutamine-hydrolysing) | ATP + H2O + L-Glutamine + Xanthosine 5-phosphate → 3 H+ + AMP + Diphosphate + L-Glutamate + GMP | cytosol | 6.3.5.2 | (M106.4) or (M106.4) | -
NTD9_c: 5'-nucleotidase (GMP) | H2O + GMP ⇌ Phosphate + Guanosine | cytosol | 3.1.3.5 | (Y71H10B.1) or (Y10G11A.1) | -
NTD10_c: 5'-nucleotidase (XMP) | H2O + Xanthosine 5-phosphate ⇌ Phosphate + Xanthosine | cytosol | 3.1.3.5 | (Y71H10B.1) or (Y10G11A.1) | -
NDP3_c: Guanosine-diphosphatase | H2O + GDP → H+ + Phosphate + GMP | cytosol | 3.6.1.42 | (uda-1) or (mig-23) | -
NDP3_m: Guanosine-diphosphatase | H2O + GDP → H+ + Phosphate + GMP | mitochondrion | 3.6.1.42 | apy-1 | -
RNTR2_c: Ribonucleoside triphosphate reductase  GTP | GTP + Electron transfer flavoprotein reduced → H2O + dGTP + Electron transfer flavoprotein oxidized | cytosol | 1.17.4.2 | - | -
RXN0_748_c | GDP + reduced NrdH glutaredoxin-like protein → H2O + dGDP + oxidized NrdH glutaredoxin-like protein | cytosol | 1.17.4.- | - | -
NDPK1_c: Nucleoside-diphosphate kinase (ATP:GDP) | ATP + GDP → ADP + H+ + GTP | cytosol | 2.7.4.6 | (R05G6.5) or (F55A3.6) or (ndk-1) or (Y48G8AL.15) | 19645718
PUNP7_n: Purine-nucleoside phosphorylase (Xanthosine) | Phosphate + Xanthosine ⇌ Xanthine + alpha-D-Ribose 1-phosphate | nucleus | 2.4.2.1 | K02D7.1 | -
PUNP5_n: Purine-nucleoside phosphorylase (Inosine) | Phosphate + Inosine ⇌ alpha-D-Ribose 1-phosphate + Hypoxanthine | nucleus | 2.4.2.1 | K02D7.1 | -
DEOXYINOPHOSPHOR_RXN_n | Phosphate + Deoxyinosine ⇌ Hypoxanthine + 2-Deoxy-D-ribose 1-phosphate | nucleus | 2.4.4.1 | K02D7.1 | -
DEOXYADENPHOSPHOR_RXN_n | Adenine + 2-Deoxy-D-ribose 1-phosphate ⇌ Phosphate + 2-deoxyadenosine | nucleus | 2.4.4.1 | K02D7.1 | -
RXN909_247_n | Phosphate + 2-deoxyadenosine → H2O + dAMP | nucleus | 3.1.3.5 | Y71H10B.1 | -
RXN909_248_n | dAMP + ATP → H+ + dADP + ADP | nucleus | 2.7.4.3 | let-754 | 7906398
RNDR1_n: Ribonucleoside-diphosphate reductase, nuclear (tryparedoxin) | H2O + dADP + Oxidized thioredoxin ⇌ ADP + 2 Reduced thioredoxin | nucleus | 1.17.4.1 | rnr-1 and rnr-2 | -
RNDR2_n: Ribonucleoside-diphosphate reductase (GDP), nuclear (tryparedoxin) | GDP + 2 Reduced thioredoxin → H2O + dGDP + Oxidized thioredoxin | nucleus | 1.17.4.1 | rnr-1 and rnr-2 | -
NDPK5_n: Nucleoside-diphosphate kinase (ATP:dGDP) | dGDP + ATP → H+ + dGTP + ADP | nucleus | 2.7.4.6 | (R05G6.5) or (ndk-1) or (Y48G8AL.15) | 19645718
RXN909_3_n: nucleoside-triphosphate diphosphatase | H2O + dGTP ⇌ Diphosphate + dGMP | nucleus | 3.6.1.19 | hap-1 | -
NDPK8_n: Nucleoside-diphosphate kinase (ATP:dADP) | ATP + dADP → dATP + ADP | nucleus | 2.7.4.6 | (R05G6.5) or (ndk-1) or (Y48G8AL.15) | 19645718
RXN909_187_n: adenylate kinase | dATP + AMP → H+ + dADP + ADP | nucleus | 2.7.4.3 | let-754 | 7906398
RXN909_186_n: adenylate kinase | H+ + dADP → dAMP + dATP | nucleus | 2.7.4.3 | let-754 | 7906398
DADA_n: Deoxyadenosine deaminase | H2O + 2-deoxyadenosine ⇌ ammonia + Deoxyinosine | nucleus | 3.5.4.4 | (C06G3.5) or (adr-2) or (adr-1) | -
DEOXYGUANPHOSPHOR_RXN_n | Phosphate + Deoxyguanosine ⇌ Guanine + 2-Deoxy-D-ribose 1-phosphate | nucleus | 2.4.2.1 | K02D7.1 | -
NDPK1_n: Nucleoside-diphosphate kinase (ATP:GDP) | ATP + GDP → H+ + GTP + ADP | nucleus | 2.7.4.6 | (R05G6.5) or (ndk-1) or (Y48G8AL.15) | 19645718
NDPK1_m: Nucleoside-diphosphate kinase (ATP:GDP) | ATP + GDP → H+ + ADP + GTP | mitochondrion | 2.7.4.6 | (R05G6.5) or (Y48G8AL.15) | -
ADNK1_m: Adenosine kinase | ATP + Adenosine → 2 H+ + ADP + AMP | mitochondrion | 2.7.1.20 | R07H5.8 | -
RXN909_244_n | ATP + IDP → H+ + ITP + ADP | nucleus | 2.7.4.6 | ndk-1 | 19645718
RXN909_246_n | H2O + ITP → Diphosphate + IMP | nucleus | 3.6.1.19 | hap-1 | -
GSNK_m: Guanosine kinase | ATP + Guanosine → 2 H+ + ADP + GMP | mitochondrion | 2.7.1.73 | - | -
AMP_NUCLEOSID_RXN_c: AMP nucleosidase | AMP + H2O ⇌ alpha-D-Ribose 5-phosphate + Adenine | cytosol | 3.2.2.4 | - | -
ADA_n: Adenosine deaminase | H2O + Adenosine → ammonia + Inosine | nucleus | 3.5.4.4 | (C06G3.5) or (adr-1) or (adr-2) | -
RNTR1_c: Ribonucleoside triphosphate reductase  ATP | ATP + Electron transfer flavoprotein reduced → H2O + dATP + Electron transfer flavoprotein oxidized | cytosol | 1.17.4.2 | - | -
AMPDA_c: AMP deaminase | AMP + H2O → IMP + ammonia | cytosol | 3.5.4.6 | C34F11.3 | -
GUACYC_c: Guanylate cyclase | GTP ⇌ Diphosphate + 3,5-Cyclic GMP | cytosol | 4.6.1.2 | (gcy-28) or (gcy-1) or (gcy-36) or (gcy-32) or (gcy-34) or (gcy-33) or (gcy-18) or (gcy-8) or (gcy-23) or (gcy-37) or (gcy-12) or (gcy-35) | -
RNDR1_m: Ribonucleoside-diphosphate reductase (ADP) | H2O + Oxidized thioredoxin + dADP ⇌ ADP + 2 Reduced thioredoxin | mitochondrion | 1.17.4.1 | rnr-1 and rnr-2 | -
RNDR2_m: Ribonucleoside-diphosphate reductase (GDP) | GDP + 2 Reduced thioredoxin → H2O + Oxidized thioredoxin + dGDP | mitochondrion | 1.17.4.1 | rnr-1 and rnr-2 | -
RXN909_261_m | H+ + ADP + dGDP → ATP + dGMP | mitochondrion | 2.7.4.8 | T03F1.8 | -
NDPK5_m: Nucleoside-diphosphate kinase (ATP:dGDP) | ATP + dGDP → H+ + ADP + dGTP | mitochondrion | 2.7.4.6 | (R05G6.5) or (Y48G8AL.15) | -
RXN909_187_m: adenylate kinase | AMP + dATP → H+ + ADP + dADP | mitochondrion | 2.7.4.3 | (ZK673.2) or (F38B2.4) or (let-754) | 7906398
NDPK8_m: Nucleoside-diphosphate kinase (ATP:dADP) | ATP + dADP → ADP + dATP | mitochondrion | 2.7.4.6 | (R05G6.5) or (Y48G8AL.15) | -
RXN909_186_m: adenylate kinase | H+ + dADP → dATP + dAMP | mitochondrion | 2.7.4.3 | (ZK673.2) or (F38B2.4) or (let-754) | 7906398
RXN909_248_m | ATP + dAMP → H+ + ADP + dADP | mitochondrion | 2.7.4.3 | (ZK673.2) or (F38B2.4) or (let-754) | 7906398